Lreu_draft_2 (Lactobacillus_reuteri_MM41A_GEM): Riboflavin metabolism
Organism: Limosilactobacillus reuteri
3 reactions and 5 genes.
The model file names no subsystems; reactions are grouped by the subsystem or pathway that their identifiers have in BiGG, VMH, KEGG or MetaCyc, so a group may be only a fragment of its pathway.

1. Acid phosphatase (FMN) (ACP1_FMN), EC 3.1.3.102, 3.1.3.2
   FMN + H2O -> Phosphate + Riboflavin  (cytosol)
   Genes: b0446_missing or b3812_missing or MBLCLPDI_01058

2. GTP cyclohydrolase II (GTPCII)
   GTP + 3 H2O -> 2 5 Diamino 6 hydroxy 4 5 phosphoribosylamino pyrimidine + Formate + 2 H+ + Diphosphate  (cytosol)
   Genes: MBLCLPDI_00966

3. Diaminohydroxyphosphoribosylaminopyrimidine deaminase (DHPPDA)
   2 5 Diamino 6 hydroxy 4 5 phosphoribosylamino pyrimidine + H2O + H+ -> 5-Amino-6-(5'-phosphoribosylamino)uracil + Ammonium  (cytosol)
   Genes: MBLCLPDI_00964